One subsystem of Path2Models BMID000000142538, a genome-scale metabolic model of Oligotropha carboxidovorans (strain OM4): 20 reactions and 11 genes.
The model assigns no subsystems; reactions are grouped by the KEGG pathway of their KEGG reaction, so a group may be only a fragment of its pathway. Arrows are two-way because the pipeline did not curate directions.

1. butanoyl-CoA:acetyl-CoA C-butanoyltransferase, EC 2.3.1.155, 2.3.1.16, 2.3.1.9
   CoA + 3-oxohexanoyl-CoA ⇌ acetyl-CoA(4-) + butanoyl-CoA  (intracellular)
   Genes: OCA4_c04020 or OCA4_c06890 or OCA4_c27450 or OCA4_c29240

2. (S)-hydroxyhexanoyl-CoA:NAD+ oxidoreductase, EC 1.1.1.211, 1.1.1.35
   H(+) + NADH(2-) + 3-oxohexanoyl-CoA ⇌ (S)-3-hydroxyhexanoyl-CoA + NAD(+)  (intracellular)
   Genes: OCA4_c27440

3. (S)-Hydroxyhexanoyl-CoA hydro-lyase, EC 4.2.1.-, 4.2.1.17, 4.2.1.74
   H2O + trans-hex-2-enoyl-CoA ⇌ (S)-3-hydroxyhexanoyl-CoA  (intracellular)
   Genes: OCA4_c27440

4. (S)-hydroxyoctanoyl-CoA:NAD+ oxidoreductase, EC 1.1.1.211, 1.1.1.35
   H(+) + NADH(2-) + 3-oxooctanoyl-CoA ⇌ (S)-3-hydroxyoctanoyl-CoA + NAD(+)  (intracellular)
   Genes: OCA4_c27440

5. (S)-Hydroxyoctanoyl-CoA hydro-lyase, EC 4.2.1.17, 4.2.1.74
   H2O + trans-oct-2-enoyl-CoA ⇌ (S)-3-hydroxyoctanoyl-CoA  (intracellular)
   Genes: OCA4_c27440

6. (S)-hydroxydecanoyl-CoA:NAD+ oxidoreductase, EC 1.1.1.211, 1.1.1.35
   H(+) + NADH(2-) + 3-oxodecanoyl-CoA ⇌ (S)-3-hydroxydecanoyl-CoA + NAD(+)  (intracellular)
   Genes: OCA4_c27440

7. (S)-Hydroxydecanoyl-CoA hydro-lyase, EC 4.2.1.17, 4.2.1.74
   H2O + trans-dec-2-enoyl-CoA ⇌ (S)-3-hydroxydecanoyl-CoA  (intracellular)
   Genes: OCA4_c27440

8. (S)-3-hydroxydodecanoyl-CoA:NAD+ oxidoreductase, EC 1.1.1.211, 1.1.1.35
   H(+) + NADH(2-) + 3-oxolauroyl-CoA ⇌ (S)-3-hydroxylauroyl-CoA + NAD(+)  (intracellular)
   Genes: OCA4_c27440

9. (S)-3-Hydroxydodecanoyl-CoA hydro-lyase, EC 4.2.1.17, 4.2.1.74
   H2O + trans-dodec-2-enoyl-CoA(4-) ⇌ (S)-3-hydroxylauroyl-CoA  (intracellular)
   Genes: OCA4_c27440

10. (S)-3-Hydroxytetradecanoyl-CoA:NAD+ oxidoreductase, EC 1.1.1.211, 1.1.1.35
   H(+) + NADH(2-) + 3-oxotetradecanoyl-CoA ⇌ (S)-3-hydroxytetradecanoyl-CoA + NAD(+)  (intracellular)
   Genes: OCA4_c27440

11. (S)-3-Hydroxytetradecanoyl-CoA hydro-lyase, EC 4.2.1.17, 4.2.1.74
   H2O + trans-tetradec-2-enoyl-CoA ⇌ (S)-3-hydroxytetradecanoyl-CoA  (intracellular)
   Genes: OCA4_c27440

12. (S)-3-Hydroxyhexadecanoyl-CoA:NAD+ oxidoreductase, EC 1.1.1.211, 1.1.1.35
   H(+) + NADH(2-) + 3-oxopalmitoyl-CoA(4-) ⇌ NAD(+) + (S)-3-hydroxypalmitoyl-CoA  (intracellular)
   Genes: OCA4_c27440

13. (S)-3-Hydroxyhexadecanoyl-CoA hydro-lyase, EC 4.2.1.17, 4.2.1.74
   H2O + (E)-hexadec-2-enoyl-CoA ⇌ (S)-3-hydroxypalmitoyl-CoA  (intracellular)
   Genes: OCA4_c27440

14. hexadecanoyl-CoA:NADP+ trans-2-oxidoreductase, EC 1.3.1.38, 1.3.1.8
   H(+) + (E)-hexadec-2-enoyl-CoA + NADPH ⇌ NADP(+) + palmitoyl-CoA  (intracellular)
   Genes: OCA4_c27460

15. trans-Tetradec-2-enoyl-CoA reductase, EC 1.3.1.38, 1.3.1.8
   H(+) + NADPH + trans-tetradec-2-enoyl-CoA ⇌ myristoyl-CoA(4-) + NADP(+)  (intracellular)
   Genes: OCA4_c27460

16. trans-Dodec-2-enoyl-CoA reductase, EC 1.3.1.38, 1.3.1.8
   H(+) + NADPH + trans-dodec-2-enoyl-CoA(4-) ⇌ lauroyl-CoA(4-) + NADP(+)  (intracellular)
   Genes: OCA4_c27460

17. trans-Dec-2-enoyl-CoA reductase, EC 1.3.1.38, 1.3.1.8
   H(+) + trans-dec-2-enoyl-CoA + NADPH ⇌ decanoyl-CoA + NADP(+)  (intracellular)
   Genes: OCA4_c27460

18. trans-Oct-2-enoyl-CoA reductase, EC 1.3.1.38, 1.3.1.8
   H(+) + NADPH + trans-oct-2-enoyl-CoA ⇌ octanoyl-CoA(4-) + NADP(+)  (intracellular)
   Genes: OCA4_c27460

19. trans-Hex-2-enoyl-CoA reductase, EC 1.3.1.38, 1.3.1.8
   H(+) + NADPH + trans-hex-2-enoyl-CoA ⇌ NADP(+) + hexanoyl-CoA  (intracellular)
   Genes: OCA4_c27460

20. Palmitoyl-CoA hydrolase, EC 3.1.2.2, 3.1.2.22
   H2O + palmitoyl-CoA ⇌ H(+) + palmitate + CoA  (intracellular)
   Genes: OCA4_c27430 or OCA4_c01780 or OCA4_c33140 or OCA4_c07420 or OCA4_c12970

Genes: OCA4_c04020, OCA4_c06890, OCA4_c27450, OCA4_c29240, OCA4_c27440, OCA4_c27430, OCA4_c01780, OCA4_c33140, OCA4_c07420, OCA4_c12970, OCA4_c27460

Subsystem: Fatty acid elongation